Esicyc (sthiele/pyasp): N10-formyl-tetrahydrofolate biosynthesis
Organism: an organism or community that the file does not name
7 reactions.
The model file names no subsystems; reactions are grouped by the subsystem or pathway that their identifiers have in BiGG, VMH, KEGG or MetaCyc, so a group may be only a fragment of its pathway.

- L-homocysteine: C4H9NO2S + 5-methyl-tetrahydrofolate: C20H25N7O6 <=> 2 H+: H + L-methionine: C5H11NO2S + tetrahydrofolate: C19H21N7O6 in the CCO-CYTOSOL. 5-Methyltetrahydrofolate:L-homocysteine S-methyltransferase, no gene assigned.
- H+: H + NAD+: C21H26N7O14P2 + glycine: C2H5NO2 + tetrahydrofolate: C19H21N7O6 <=> 5,10-methylene-THF: C20H23N7O6 + ammonia: H3N + CO2: CO2 + NADH: C21H27N7O14P2 in the CCO-CYTOSOL. glycine synthase, no gene assigned.
- 5,10-methylene-THF: C20H23N7O6 + NADP+: C21H25N7O17P3 <=> NADPH: C21H26N7O17P3 + 5,10-methenyltetrahydrofolate: C20H22N7O6 in the CCO-CYTOSOL. 5,10-methylenetetrahydrofolate:NADP+ oxidoreductase, no gene assigned.
- NADPH: C21H26N7O17P3 + 7,8-dihydrofolate: C19H20N7O6 <=> NADP+: C21H25N7O17P3 + tetrahydrofolate: C19H21N7O6 in the CCO-CYTOSOL. 5,6,7,8-Tetrahydrofolate:NADP+ oxidoreductase, no gene assigned.
- 2 H+: H + L-serine: C3H7NO3 + tetrahydrofolate: C19H21N7O6 <=> 5,10-methylene-THF: C20H23N7O6 + glycine: C2H5NO2 + H2O: H2O in the CCO-CYTOSOL. 5,10-Methylenetetrahydrofolate:glycine hydroxymethyltransferase, no gene assigned.
- 5,10-methylene-THF: C20H23N7O6 + dUMP: C9H11N2O8P <=> H+: H + dTMP: C10H13N2O8P + 7,8-dihydrofolate: C19H20N7O6 in the CCO-CYTOSOL. 5,10-Methylenetetrahydrofolate:dUMP C-methyltransferase, no gene assigned.
- H2O: H2O + 5,10-methenyltetrahydrofolate: C20H22N7O6 <=> H+: H + 10-formyl-tetrahydrofolate: C20H23N7O7 in the CCO-CYTOSOL. 5,10-Methenyltetrahydrofolate 5-hydrolase(decyclizing), no gene assigned.